Clostridium_paraputrificum (ChildrenGutMicrobialGEMs): Pyrimidine metabolism
Organism: Clostridium paraputrificum
63 reactions.

1. GTP:cytidine 5'-phosphotransferase (rxn00369), EC 2.7.1.-
   Cytidine + GTP <=> CMP + GDP  (cytosol)

2. 5,6-Dihydrouracil:NADP+ oxidoreductase (rxn00720), EC 1.3.1.2
   NADP + Hydrouracil <=> H+ + NADPH + Uracil  (cytosol)

3. UMP:pyrophosphate phosphoribosyltransferase (rxn00711), EC 2.4.2.9
   Uracil + PRPP => UMP + PPi  (cytosol)

4. dCTP:uridine 5'-phosphotransferase (rxn01674), EC 2.7.1.48
   Uridine + dCTP <=> UMP + dCDP  (cytosol)

5. dGTP:uridine 5'-phosphotransferase (rxn01370), EC 2.7.1.48
   Uridine + dGTP <=> UMP + dGDP  (cytosol)

6. dTTP:uridine 5'-phosphotransferase (rxn01516), EC 2.7.1.48
   Uridine + TTP <=> UMP + dTDP  (cytosol)

7. ITP:uridine 5'-phosphotransferase (rxn00715), EC 2.7.1.48
   Uridine + ITP <=> UMP + IDP  (cytosol)

8. ITP:cytidine 5'-phosphotransferase (rxn00707), EC 2.7.1.48
   Cytidine + ITP <=> CMP + IDP  (cytosol)

9. UTP:uridine 5'-phosphotransferase (rxn00712), EC 2.7.1.48
   Uridine + UTP <=> UMP + UDP  (cytosol)

10. dUTP:uridine 5'-phosphotransferase (rxn01679), EC 2.7.1.48
   Uridine + dUTP <=> UMP + dUDP  (cytosol)

11. dATP:uridine 5'-phosphotransferase (rxn01129), EC 2.7.1.48
   Uridine + dATP <=> UMP + dADP  (cytosol)

12. ATP:nucleoside-phosphate phosphotransferase (rxn00119), EC 2.7.4.-
   ATP + UMP <=> ADP + UDP  (cytosol)

13. ATP:uridine 5'-phosphotransferase (rxn00709), EC 2.7.1.48
   ATP + Uridine <=> ADP + UMP  (cytosol)

14. GTP:uridine 5'-phosphotransferase (rxn00713), EC 2.7.1.48
   Uridine + GTP <=> UMP + GDP  (cytosol)

15. dATP:cytidine 5'-phosphotransferase (rxn01128), EC 2.7.1.48
   Cytidine + dATP <=> CMP + dADP  (cytosol)

16. dUTP:cytidine 5'-phosphotransferase (rxn01706), EC 2.7.1.48
   Cytidine + dUTP <=> CMP + dUDP  (cytosol)

17. ATP:nucleoside-diphosphate phosphatransferase (rxn01678), EC 2.7.4.6
   ATP + dUDP <=> ADP + dUTP  (cytosol)

18. dUTP nucleotidohydrolase (rxn01519), EC 3.6.1.19
   H2O + dUTP => PPi + dUMP  (cytosol)

19. ATP:deoxyuridine 5'-phosphotransferase (rxn01518), EC 2.7.1.21
   ATP + Deoxyuridine <=> ADP + dUMP  (cytosol)

20. 5,10-Methylenetetrahydrofolate:dUMP C-methyltransferase (rxn01520), EC 2.1.1.45
   dUMP + 5-10-Methylenetetrahydrofolate => dTMP + Dihydrofolate  (cytosol)

21. ATP:thymidine 5'-phosphotransferase (rxn01143), EC 2.7.1.21
   ATP + Thymidine <=> ADP + dTMP  (cytosol)

22. ATP:dTMP phosphotransferase (rxn01513), EC 2.7.4.12
   ATP + dTMP <=> ADP + dTDP  (cytosol)

23. dTTP:cytidine 5'-phosphotransferase (rxn01515), EC 2.7.1.48
   Cytidine + TTP <=> CMP + dTDP  (cytosol)

24. ATP:nucleoside-diphosphate phosphatransferase (rxn01512), EC 2.7.4.6
   ATP + dTDP <=> ADP + TTP  (cytosol)

25. ATP:dTMP phosphotransferase (rxn01517), EC 2.7.4.4
   ATP + dUMP <=> ADP + dUDP  (cytosol)

26. dGTP:cytidine 5'-phosphotransferase (rxn01510), EC 2.7.1.48
   Cytidine + dGTP <=> CMP + dGDP  (cytosol)

27. ATP:nucleoside-diphosphate phosphatransferase (rxn01673), EC 2.7.4.6
   ATP + dCDP <=> ADP + dCTP  (cytosol)

28. dCTP:cytidine 5'-phosphotransferase (rxn01705), EC 2.7.1.48
   dCTP + Cytidine <=> dCDP + CMP  (cytosol)

29. ATP:CMP phosphotransferase (rxn01219), EC 2.7.4.14
   ATP + dCMP <=> ADP + dCDP  (cytosol)

30. Uracil hydro-lyase (adding D-ribose 5-phosphate) (rxn00776), EC 4.2.1.70
   ribose-5-phosphate + Uracil => H2O + Pseudouridine 5'-phosphate  (cytosol)

31. Uridine:orthophosphate ribosyltransferase (rxn01366), EC 2.4.2.2
   H+ + Uridine + Phosphate <=> Uracil + Ribose 1-phosphate  (cytosol)

32. deoxyuridine:orthophosphate 2-deoxy-D-ribosyltransferase (rxn01799), EC 2.4.2.1
   H+ + Phosphate + Deoxyuridine <=> deoxyribose-1-phosphate + Uracil  (cytosol)

33. Cytidine:orthophosphate alpha-D-ribosyltransferase (rxn01648), EC 2.4.2.2
   H+ + Phosphate + Cytidine <=> Cytosine + Ribose 1-phosphate  (cytosol)

34. Cytosine aminohydrolase (rxn00717), EC 3.5.4.1
   H+ + H2O + Cytosine => NH3 + Uracil  (cytosol)

35. 2',3'-Cyclic CMP 3'-nucleotidohydrolase (rxn02762), EC 3.1.4.16
   H2O + 2',3'-Cyclic CMP => 3'-CMP  (cytosol)

36. ATP:nucleoside-diphosphate phosphatransferase (rxn00117), EC 2.7.4.6
   ATP + UDP <=> ADP + UTP  (cytosol)

37. UTP:ammonia ligase(ADP-forming) (rxn00410), EC 6.3.4.2
   ATP + NH3 + UTP <=> 2 H+ + ADP + Phosphate + CTP  (cytosol)

38. ATP:nucleoside-diphosphate phosphatransferase (rxn00409), EC 2.7.4.6
   ATP + CDP <=> ADP + CTP  (cytosol)

39. Ribonucleotide reductase: CTP (rxn05235), EC 1.17.4.2
   trdrd + CTP => dCTP + H2O + trdox  (cytosol)

40. TRDR (rxn05289), EC 1.6.4.5
   H+ + trdox + NADPH <=> trdrd + NADP  (cytosol)

41. Ribonucleotide reductase: UTP (rxn05236), EC 1.17.4.2
   trdrd + UTP => H2O + trdox + dUTP  (cytosol)

42. 2'-Deoxycytidine diphosphate:oxidized-thioredoxin 2'-oxidoreductase (rxn06076), EC 1.17.4.1
   trdrd + CDP => dCDP + H2O + trdox  (cytosol)

43. 2'-Deoxyuridine 5'-diphosphate:oxidized-thioredoxin (rxn06075), EC 1.17.4.1
   trdrd + UDP => H2O + trdox + dUDP  (cytosol)

44. UTP:cytidine 5'-phosphotransferase (rxn00368), EC 2.7.1.48
   Cytidine + UTP <=> CMP + UDP  (cytosol)

45. UTP:ammonia ligase(ADP-forming) (rxn00412), EC 6.3.4.2
   ATP + H2O + L-Glutamine + UTP => 2 H+ + ADP + Phosphate + L-Glutamate + CTP  (cytosol)

46. 5,6-Dihydrouracil amidohydrolase (rxn01626), EC 3.5.2.2
   H2O + Hydrouracil => H+ + 3-Ureidopropanoate  (cytosol)

47. N-Carbamoyl-beta-alanine amidohydrolase (rxn00654), EC 3.5.1.6
   2 H+ + H2O + 3-Ureidopropanoate => CO2 + NH3 + beta-Alanine  (cytosol)

48. Cytidine aminohydrolase (rxn01368), EC 3.5.4.5
   H+ + H2O + Cytidine => Uridine + NH3  (cytosol)

49. (S)-Dihydroorotate:oxygen oxidoreductase (rxn01360), EC 1.3.3.1
   O2 + S-Dihydroorotate => H2O2 + Orotate  (cytosol)

50. Orotidine-5'-phosphate:pyrophosphate phosphoribosyltransferase (rxn01362), EC 2.4.2.10
   PRPP + Orotate => PPi + Orotidylic acid  (cytosol)

51. Orotidine-5'-phosphate carboxy-lyase (rxn00710), EC 4.1.1.23
   H+ + Orotidylic acid => UMP + CO2  (cytosol)

52. ATP:CMP phosphotransferase (rxn00364), EC 2.7.4.14
   ATP + CMP <=> ADP + CDP  (cytosol)

53. 2',3'-Cyclic UMP 3'-nucleotidohydrolase (rxn02522), EC 3.1.4.16
   H2O + 2',3'-Cyclic UMP => 3'-UMP  (cytosol)

54. 5-Methylcytosine aminohydrolase (rxn01025), EC 3.5.4.1
   H+ + H2O + 5-Methylcytosine => NH3 + Thymine  (cytosol)

55. 5,6-Dihydrothymine:NADP+ oxidoreductase (rxn01028), EC 1.3.1.2
   NADP + Dihydrothymine <=> H+ + NADPH + Thymine  (cytosol)

56. (S)-Dihydroorotate amidohydrolase (rxn01465), EC 3.5.2.3
   H2O + S-Dihydroorotate <=> H+ + N-Carbamoyl-L-aspartate  (cytosol)

57. Deoxycytidine aminohydrolase (rxn01800), EC 3.5.4.14
   H+ + H2O + Deoxycytidine => NH3 + Deoxyuridine  (cytosol)

58. Carbon-dioxide:L-glutamine amido-ligase (ADP-forming, (rxn00414), EC 6.3.5.5
   2 ATP + H2O + H2CO3 + L-Glutamine => H+ + 2 ADP + Phosphate + L-Glutamate + Carbamoylphosphate  (cytosol)

59. Carbamoyl-phosphate:L-aspartate carbamoyltransferase (rxn01018), EC 2.1.3.2
   L-Aspartate + Carbamoylphosphate => 2 H+ + Phosphate + N-Carbamoyl-L-aspartate  (cytosol)

60. 5,6-Dihydrothymine amidohydrolase (rxn02190), EC 3.5.2.2
   H2O + Dihydrothymine => H+ + 3-Ureidoisobutyrate  (cytosol)

61. 3-Ureidoisobutyrate amidohydrolase (rxn03188), EC 3.5.1.6
   2 H+ + H2O + 3-Ureidoisobutyrate => CO2 + NH3 + 3-Aminoisobutanoate  (cytosol)

62. dCMP aminohydrolase (rxn01217), EC 3.5.4.12
   H+ + H2O + dCMP => NH3 + dUMP  (cytosol)

63. ATP:cytidine 5'-phosphotransferase (rxn00365), EC 2.7.1.-
   ATP + Cytidine <=> ADP + CMP  (cytosol)